One subsystem of bin_219 (David-Lee86/min-com-choc), a genome-scale metabolic model of an organism or community that the file does not name: 6 reactions and 3 genes.

- a palmitoyl-[acp] + a malonyl-[acp] + H+ → a 3-oxooctadecanoyl-[acp] + CO2 + a soluble [acyl-carrier protein] in the cytosol. 3-oxo-stearoyl-[acyl-carrier protein] synthase, no gene assigned.
- a 3-oxooctadecanoyl-[acp] + NADPH + H+ → a (3R)-3-hydroxyoctadecanoyl-[acp] + NADP+ in the cytosol. 3-oxo-stearoyl-[acyl-carrier protein] reductase, encoded by (bin_219_contig16_63814_64602_+) or (bin_219_contig46_35741_36481_-).
- a (3R)-3-hydroxyoctadecanoyl-[acp] → a (2E)-octadec-2-enoyl-[acp] + H2O in the cytosol. 3-hydroxystearoyl-[acyl-carrier protein] dehydratase, encoded by bin_219_contig29_142599_143108_-.
- a (2E)-octadec-2-enoyl-[acp] + NADPH + H+ → a stearoyl-[acp] + NADP+ in the cytosol. Enoyl-[acyl-carrier-protein] reductase [NADH], no gene assigned.
- a stearoyl-[acp] + H2O → stearate + a soluble [acyl-carrier protein] + H+ in the cytosol. fatty-acyl-ACP hydrolase, no gene assigned.
- stearate + coenzyme A + ATP → stearoyl-CoA + AMP + diphosphate in the cytosol. fatty-acid--CoA ligase (octadecanoate), no gene assigned.

Subsystem: stearate biosynthesis IV